Alternate Carbon Metabolism in an organism or community that the file does not name (part 1 of 2)
Subsystem of ecoli (brunosate21-a11y/Metabolic-Modeling-Workflow.), a genome-scale metabolic model of an organism or community that the file does not name. It holds 202 reactions and 243 genes.
The model file names no subsystems; reactions are grouped by the subsystem or pathway that their identifiers have in BiGG, VMH, KEGG or MetaCyc, so a group may be only a fragment of its pathway.

- 3-Hydroxypropanal + H+ + NADPH <-> 1,3-Propanediol + NADP+ in the cytosol. 1,3-propanediol dehydrogenase, encoded by NP_417484.1.
- 3-hydroxycinnamic acid + H+ + NADH + O2 -> 2,3-dihydroxicinnamic acid + H2O + NAD+ in the cytosol. 3-hydroxycinnamate hydroxylase (EC 1.14.13.127), encoded by NP_414881.1. Rhea 27846, 27847; KEGG R06787; MetaNetX MNXR94893.
- 2,3-dihydroxicinnamic acid + O2 -> H+ + 2-hydroxy-6-ketononatrienedioate in the cytosol. 2,3-dihydroxycinnamate 1,2-dioxygenase (EC 1.13.11.16), encoded by NP_414882.1. KEGG R06788; MetaNetX MNXR97379.
- H2O + 2-hydroxy-6-ketononatrienedioate -> Fumarate + H+ + 2-Oxopent-4-enoate in the cytosol. 2-hydroxy-6-ketononotrienedioate hydrolase (EC 3.7.1.14), encoded by NP_414883.5. MetaNetX MNXR138519.
- H2O + 2-Oxopent-4-enoate -> 4-Hydroxy-2-oxopentanoate in the cytosol. 2-oxopent-4-enoate hydratase (EC 4.2.1.80), encoded by NP_414884.2. Rhea 22580, 22581; MetaNetX MNXR126136.
- 4-Hydroxy-2-oxopentanoate -> Acetaldehyde + Pyruvate in the cytosol. 4-hydroxy-2-oxopentanoate aldolase (EC 4.1.2.n4, 4.1.3.39), encoded by NP_414886.1. KEGG R00750; MetaNetX MNXR100679.
- Acetaldehyde + H2O + NAD+ -> Acetate + 2 H+ + NADH in the cytosol. Aldehyde dehydrogenase (acetaldehyde, NAD) (EC 1.2.1.3, 1.2.1.5), encoded by NP_415816.1. Rhea 25294, 25295; KEGG R00710; MetaNetX MNXR95749.
- Acetaldehyde + H2O + NADP+ -> Acetate + 2 H+ + NADPH in the cytosol. Aldehyde dehydrogenase (acetaldehyde, NADP) (EC 1.2.1.-, 1.2.1.4, 1.2.1.5), encoded by NP_415026.1 or NP_417476.1 or NP_417484.1 or NP_418045.4 or NP_418690.4. Rhea 25298, 25299; KEGG R00711; MetaNetX MNXR95750.
- 2-dehydro-3-deoxy-D-arabinonate <-> Glycolaldehyde + Pyruvate in the cytosol. 2-dehydro-3-deoxy-D-arabinonate Aldolase, encoded by NP_414802.2 or NP_418718.4.
- 2-Dehydro-3-deoxy-D-galactonate 6-phosphate <-> Glyceraldehyde 3-phosphate + Pyruvate in the cytosol. 2-dehydro-3-deoxy-6-phosphogalactonate aldolase (EC 4.1.2.21, 4.1.2.55), encoded by YP_026238.1. Rhea 24464, 24465; KEGG R01064; MetaNetX MNXR97220.
- Glyceraldehyde 3-phosphate + H2O -> D-Glyceraldehyde + Phosphate in the cytosol. Glyceraldehyde-3-phosphate phosphatase, encoded by NP_416241.1.
- D-Glyceraldehyde + H+ + NADH <-> Glycerol + NAD+ in the cytosol. Alcohol dehydrogenase (glycerol) (EC 1.1.1.21, 1.1.1.72), encoded by NP_414890.1 or NP_415757.1 or NP_415995.4. Rhea 30027, 30028; KEGG R01036; MetaNetX MNXR95709.
- Glycerol + NAD+ -> Dihydroxyacetone + H+ + NADH in the cytosol. Glycerol dehydrogenase (EC 1.1.1.6), encoded by NP_415132.1 or NP_418380.4. Rhea 13769, 13770; KEGG R01034; MetaNetX MNXR100326.
- Dihydroxyacetone + Phosphoenolpyruvate -> Dihydroxyacetone phosphate + Pyruvate in the cytosol. Dihydroxyacetone phosphotransferase (EC 2.7.1.121), encoded by YP_026278.1 or (NP_416910.1 and NP_416911.1 and NP_417673.1) or (NP_415716.4 and NP_415717.1 and NP_415718.6 and NP_416910.1 and NP_416911.1). Rhea 18381, 18382; KEGG R01012; MetaNetX MNXR97364.
- Dihydroxyacetone phosphate + H2O -> Dihydroxyacetone + Phosphate in the cytosol. Alkaline phosphatase (EC 3.1.3.1, 3.1.3.2), encoded by NP_416820.1 or NP_417175.1. Rhea 51728, 51729; KEGG R01010; MetaNetX MNXR95764.
- L-Fuculose 1-phosphate <-> Dihydroxyacetone phosphate + L-Lactaldehyde in the cytosol. L-fuculose 1-phosphate aldolase (EC 4.1.2.17), encoded by NP_417218.1 or NP_417280.1. Rhea 12933, 12934; KEGG R02262; MetaNetX MNXR99470.
- Glycerol 3-phosphate + NADP+ <-> Dihydroxyacetone phosphate + H+ + NADPH in the cytosol. Glycerol-3-phosphate dehydrogenase (NADP) (EC 1.1.1.94), encoded by NP_418065.1. Rhea 11096, 11097; KEGG R00844; MetaNetX MNXR99877.
- L-Rhamnulose 1-phosphate <-> Dihydroxyacetone phosphate + L-Lactaldehyde in the cytosol. Rhamnulose-1-phosphate aldolase (EC 4.1.2.19), encoded by NP_418338.1. Rhea 19689, 19690; KEGG R02263; MetaNetX MNXR104043.
- D-Tagatose 1,6-biphosphate <-> Dihydroxyacetone phosphate + Glyceraldehyde 3-phosphate in the cytosol. Tagatose-bisphosphate aldolase (EC 4.1.2.40), encoded by (NP_416598.1 and NP_416599.2) or (NP_417601.1 and NP_417606.1). Rhea 22948, 22949; KEGG R01069; MetaNetX MNXR104798.
- H2O + L-Lactaldehyde + NAD+ -> 2 H+ + L-Lactate + NADH in the cytosol. Lactaldehyde dehydrogenase (EC 1.2.1.22), encoded by NP_415933.1. Rhea 14277, 14278; KEGG R01446; MetaNetX MNXR101018.
- H+ + L-Lactaldehyde + NADH <-> (S)-Propane-1,2-diol + NAD+ in the cytosol. Lacaldehyde reductase (S-propane-1,2-diol forming) (EC 1.1.1.77), encoded by NP_417279.2. Rhea 15933, 15934; KEGG R02258; MetaNetX MNXR95714.
- H+ + L-Lactaldehyde + NADPH -> (S)-Propane-1,2-diol + NADP+ in the cytosol. Lacaldehyde reductase (S-propane-1,2-diol forming), encoded by NP_414859.1.
- Methylisocitrate <-> Pyruvate + Succinate in the cytosol. Methylisocitrate lyase (EC 4.1.3.30), encoded by NP_414865.1. Rhea 16809, 16810; KEGG R00409; MetaNetX MNXR101415.
- Propanoyl-CoA + Succinate -> Propionate (n-C3:0) + Succinyl-CoA in the cytosol. Propanoyl-CoA: succinate CoA-transferase (EC 2.8.3.1), encoded by NP_417395.1. MetaNetX MNXR103103.
- ATP + CoA + Propionate (n-C3:0) -> ADP + Phosphate + Propanoyl-CoA in the cytosol. Acetate-CoA ligase (ADP-forming) (EC 6.2.1.13), encoded by NP_414869.1 or NP_418493.1. MetaNetX MNXR95221.
- H2O + Oxaloacetate + Propanoyl-CoA -> 2-Methylcitrate + CoA + H+ in the cytosol. 2-methylcitrate synthase (EC 2.3.3.5), encoded by NP_414867.1. Rhea 23780, 23781; KEGG R00931; MetaNetX MNXR101417.
- 2-Methylcitrate -> Cis-2-Methylaconitate + H2O in the cytosol. 2-methylcitrate dehydratase (EC 4.2.1.79), encoded by NP_414868.1. Rhea 17725, 17726; KEGG R04424; MetaNetX MNXR101413.
- Cis-2-Methylaconitate + H2O <-> Methylisocitrate in the cytosol. 2-methylisocitrate dehydratase (EC 4.2.1.99), encoded by NP_414660.1 or NP_415292.2. Rhea 17941, 17942; KEGG R04425; MetaNetX MNXR101580.
- NADP+ + Propanoyl-CoA <-> H+ + NADPH + Propenoyl-CoA in the cytosol. Propanoyl-CoA:NADP+ 2-oxidoreductase (EC 1.3.1.-, 1.3.1.84), encoded by NP_417719.1. Rhea 26454, 26455; KEGG R00919; MetaNetX MNXR102415.
- Phosphate + Propanoyl-CoA -> CoA + Propanoyl phosphate in the cytosol. Phosphate acetyltransferase (EC 2.3.1.222, 2.3.1.8), encoded by NP_416800.1. Rhea 28046, 28047; KEGG R00921; MetaNetX MNXR102416.
- ADP + Propanoyl phosphate <-> ATP + Propionate (n-C3:0) in the cytosol. Propionate kinase (EC 2.7.2.15), encoded by NP_416799.1 or NP_417585.2. MetaNetX MNXR95897.
- Succinyl-CoA -> (S)-Methylmalonyl-CoA in the cytosol. Methylmalonyl-CoA mutase, encoded by NP_417392.1. MetaNetX MNXR101660.
- H+ + (S)-Methylmalonyl-CoA -> CO2 + Propanoyl-CoA in the cytosol. Methylmalonyl-CoA decarboxylase (EC 4.1.1.41, 4.1.1.9), encoded by NP_417394.4. Rhea 21396, 21397; KEGG R00923; MetaNetX MNXR101656.
- (R)-Methylmalonyl-CoA <-> (S)-Methylmalonyl-CoA in the cytosol. Methylmalonyl-CoA epimerase (EC 5.1.99.1), no gene assigned. Rhea 20553, 20554; KEGG R02765; MetaNetX MNXR101657.
- Succinyl-CoA -> (R)-Methylmalonyl-CoA in the cytosol. Methylmalonyl-CoA mutase (EC 5.4.99.2), encoded by NP_417392.1. Rhea 22888, 22889; KEGG R00833; MetaNetX MNXR101661.
- ATP + Glycerol -> ADP + Glycerol 3-phosphate + H+ in the cytosol. Glycerol kinase (EC 2.7.1.30), encoded by NP_418361.1. Rhea 21644, 21645; KEGG R00847; MetaNetX MNXR100348.
- Glycerol 3-phosphate + H2O -> Glycerol + Phosphate in the cytosol. Glycerol-3-phosphatase (EC 3.1.3.2, 3.1.3.21), encoded by NP_415201.1 or NP_415343.1. KEGG R00841; MetaNetX MNXR99894.
- 3-(3-hydroxy-phenyl)propionate + H+ + NADH + O2 -> 3-(2,3-Dihydroxyphenyl)propanoate + H2O + NAD+ in the cytosol. 3-(3-hydroxy-phenyl)propionate hydroxylase (EC 1.14.13.127), encoded by NP_414881.1. Rhea 24785, 24786; KEGG R06786; MetaNetX MNXR94903.
- 3-(2,3-Dihydroxyphenyl)propanoate + O2 -> H+ + 2-Hydroxy-6-oxonona-2,4-diene-1,9-dioate in the cytosol. 2,3-dihydroxypheylpropionate 1,2-dioxygenase (EC 1.13.11.16), encoded by NP_414882.1. Rhea 23840, 23841; KEGG R04376; MetaNetX MNXR100695.
- H2O + 2-Hydroxy-6-oxonona-2,4-diene-1,9-dioate -> H+ + 2-Oxopent-4-enoate + Succinate in the cytosol. 2-hydroxy-6-ketonona-2,4-dienedioic acid hydrolase (EC 3.7.1.14), encoded by NP_414883.5. MetaNetX MNXR138518.
- 1,4-alpha-D-glucan -> Maltohexaose in the cytosol. Alpha-amylase, encoded by NP_416437.1. MetaNetX MNXR95153.
- Maltose + Maltohexaose -> D-Glucose + Maltoheptaose in the cytosol. Amylomaltase (maltohexaose) (EC 2.4.1.25), encoded by NP_417875.1. MetaNetX MNXR95803.
- D-Glucose <-> D-Fructose in the cytosol. Xylose isomerase (EC 5.3.1.5), encoded by NP_418022.1. Rhea 28546, 28547; KEGG R00307; MetaNetX MNXR105254.
- ATP + D-Fructose -> ADP + D-Fructose 6-phosphate + H+ in the cytosol. Hexokinase (D-fructose:ATP) (EC 2.7.1.1, 2.7.1.4), encoded by NP_414928.2. KEGG R00867; MetaNetX MNXR100614.
- Allulose 6-phosphate <-> D-Fructose 6-phosphate in the cytosol. Allulose 6-phosphate epimerase (EC 5.1.3.-), encoded by NP_418509.1. KEGG R09031; MetaNetX MNXR95774.
- D-Fructose 6-phosphate + H2O -> D-Fructose + Phosphate in the cytosol. D-fructose 6-phosphate phosphatase, encoded by NP_415343.1 or NP_416796.2 or NP_417175.1 or NP_418152.1 or YP_026267.1. MetaNetX MNXR99077.
- D-Mannitol 1-phosphate + NAD+ <-> D-Fructose 6-phosphate + H+ + NADH in the cytosol. Mannitol-1-phosphate 5-dehydrogenase (EC 1.1.1.17), encoded by NP_418057.1. Rhea 19661, 19662; KEGG R02703; MetaNetX MNXR101311.
- D-Mannose 6-phosphate <-> D-Fructose 6-phosphate in the cytosol. Mannose-6-phosphate isomerase (EC 5.3.1.8), encoded by NP_416130.3. KEGG R01819; MetaNetX MNXR101382.
- NAD+ + D-Sorbitol 6-phosphate <-> D-Fructose 6-phosphate + H+ + NADH in the cytosol. Sorbitol-6-phosphate dehydrogenase (EC 1.1.1.140), encoded by NP_417185.1. Rhea 19837, 19838; KEGG R05607; MetaNetX MNXR104285.
- H2O + Maltoheptaose -> D-Glucose + Maltohexaose in the cytosol. Maltodextrin glucosidase (maltoheptaose) (EC 3.2.1.20), encoded by NP_414937.2. MetaNetX MNXR101623.
- H2O + Maltohexaose -> D-Glucose + Maltopentaose in the cytosol. Maltodextrin glucosidase (maltohexaose) (EC 3.2.1.20), encoded by NP_414937.2. MetaNetX MNXR101622.
- Maltose + Maltopentaose -> D-Glucose + Maltohexaose in the cytosol. Amylomaltase (maltopentaose) (EC 2.4.1.25), encoded by NP_417875.1. MetaNetX MNXR95802.
- Maltohexaose + Phosphate <-> D-Glucose 1-phosphate + Maltopentaose in the cytosol. Maltodextrin phosphorylase (maltohexaose) (EC 2.4.1.1), encoded by YP_026218.1. Rhea 29683, 29684; MetaNetX MNXR101633.
- Maltopentaose + Phosphate <-> D-Glucose 1-phosphate + Maltotetraose in the cytosol. Maltodextrin phosphorylase (maltopentaose) (EC 2.4.1.1), encoded by YP_026218.1. Rhea 29647, 29648; MetaNetX MNXR101632.
- Maltoheptaose + Phosphate <-> D-Glucose 1-phosphate + Maltohexaose in the cytosol. Maltodextrin phosphorylase (maltoheptaose) (EC 2.4.1.1), encoded by YP_026218.1. MetaNetX MNXR101634.
- D-Glucose 1-phosphate <-> D-Glucose 6-phosphate in the cytosol. Phosphoglucomutase (EC 5.4.2.2, 5.4.2.5, 5.4.2.8), encoded by NP_415214.1 or NP_415833.1 or NP_417175.1. KEGG R08639; MetaNetX MNXR102548.
- Fructoselysine Phosphate + H2O <-> D-Glucose 6-phosphate + L-Lysine in the cytosol. Fructoselysine phosphate deglycase, encoded by NP_417830.4. MetaNetX MNXR99653.
- D-Glucose 6-phosphate + UDPglucose -> H+ + Alpha,alpha'-Trehalose 6-phosphate + UDP in the cytosol. Alpha,alpha-trehalose-phosphate synthase (UDP-forming) (EC 2.4.1.15), encoded by NP_416410.1. Rhea 18889, 18890; KEGG R00836, R06043; MetaNetX MNXR143415.
- H2O + Alpha,alpha'-Trehalose 6-phosphate -> D-Glucose 6-phosphate + D-Glucose in the cytosol. Trehalose-6-phosphate hydrolase (EC 3.2.1.122, 3.2.1.93), encoded by NP_418660.1. Rhea 23008, 23009; KEGG R00837, R06113; MetaNetX MNXR104925.
- H2O + Alpha,alpha'-Trehalose 6-phosphate -> Phosphate + Trehalose in the cytosol. Trehalose-phosphatase (EC 3.1.3.12), encoded by NP_416411.1. Rhea 23420, 23421; KEGG R02778, R06228; MetaNetX MNXR104926.
- Trehalose <-> Maltose in the cytosol. Maltose trehalose isomerase (EC 5.4.99.16), encoded by NP_415825.4. Rhea 15145, 15146; KEGG R01557, R06218; MetaNetX MNXR101757.
- Maltose + Maltotriose -> D-Glucose + Maltotetraose in the cytosol. Amylomaltase (maltotriose) (EC 2.4.1.25), encoded by NP_417875.1. MetaNetX MNXR95800.
- Maltose + Maltotetraose -> D-Glucose + Maltopentaose in the cytosol. Amylomaltase (maltotetraose) (EC 2.4.1.25), encoded by NP_417875.1. MetaNetX MNXR95801.
- H2O + Maltopentaose -> D-Glucose + Maltotetraose in the cytosol. Maltodextrin glucosidase (maltopentaose) (EC 3.2.1.20, 3.2.1.74), encoded by NP_414937.2. MetaNetX MNXR101621.
- H2O + Maltotetraose -> D-Glucose + Maltotriose in the cytosol. Maltodextrin glucosidase (maltotetraose), encoded by NP_414937.2. MetaNetX MNXR101620.
- H2O + Maltotriose -> D-Glucose + Maltose in the cytosol. Maltodextrin glucosidase (maltotriose) (EC 3.2.1.20), encoded by NP_414937.2. MetaNetX MNXR101619.
- H2O + Trehalose -> 2 D-Glucose in the cytosol. Alpha,alpha-trehalase (EC 3.2.1.28), encoded by NP_417976.1. Rhea 20868, 20869; KEGG R00010, R06103; MetaNetX MNXR95163.
- Alpha-D-Galactose 1-phosphate + UDPglucose <-> D-Glucose 1-phosphate + UDPgalactose in the cytosol. UDPglucose--hexose-1-phosphate uridylyltransferase (EC 2.7.7.12), encoded by NP_415279.1. Rhea 13989, 13990; KEGG R00955; MetaNetX MNXR143436.
- UDPglucose <-> UDPgalactose in the cytosol. UDPglucose 4-epimerase (EC 5.1.3.2), encoded by NP_415280.3 or NP_416807.1. Rhea 22168, 22169; KEGG R00291; MetaNetX MNXR143428.
- 1,4-alpha-D-glucan -> Maltohexaose in the periplasm. Alpha-amylase (periplasm), encoded by NP_418028.1. MetaNetX MNXR95153.
- Arbutin 6-phosphate + H2O -> D-Glucose 6-phosphate + Hydroquinone in the cytosol. Arbutin 6-phosphate glucohydrolase (EC 3.2.1.86), encoded by NP_417196.1 or NP_417377.1 or NP_418177.1. MetaNetX MNXR95165.
- N-acetylmuramate 6-phosphate + H2O -> N-Acetyl-D-glucosamine 6-phosphate + D-Lactate in the cytosol. N-acetylmuramate 6-phosphate hydrolase (EC 4.2.1.126), encoded by NP_416923.1. Rhea 26410, 26411; KEGG R08555; MetaNetX MNXR95273.
- N-Acetyl-D-glucosamine 6-phosphate + H2O -> Acetate + D-Glucosamine 6-phosphate in the cytosol. N-acetylglucosamine-6-phosphate deacetylase (EC 3.5.1.25), encoded by NP_415203.1 or NP_418748.1. Rhea 22936, 22937; KEGG R02059; MetaNetX MNXR95528.
- D-Glucosamine 6-phosphate + H2O -> D-Fructose 6-phosphate + Ammonium in the cytosol. Glucosamine-6-phosphate deaminase (EC 3.5.99.6), encoded by NP_415204.1 or YP_026242.1. KEGG R00765; MetaNetX MNXR99905.
- N-Acetyl-D-mannosamine 6-phosphate <-> N-Acetyl-D-glucosamine 6-phosphate in the cytosol. N-acetylmannosamine 6-phosphate epimerase (EC 5.1.3.9), encoded by NP_417690.1. Rhea 25257, 25258; KEGG R02087; MetaNetX MNXR95804.
- N-Acetylneuraminate -> N-Acetyl-D-mannosamine + Pyruvate in the cytosol. N-Acetylneuraminate lyase (EC 4.1.3.3), encoded by NP_417692.1. Rhea 23296, 23297; KEGG R01811; MetaNetX MNXR95296.
- N-Acetyl-D-mannosamine + ATP -> N-Acetyl-D-mannosamine 6-phosphate + ADP + H+ in the cytosol. N-acetyl-D-mannosamine kinase (EC 2.7.1.60), encoded by NP_417045.4 or NP_417689.4. Rhea 25253, 25254; KEGG R02705; MetaNetX MNXR95805.
- Adenosine + H2O -> Adenine + D-Ribose in the cytosol. Adenosine hydrolase (EC 3.2.2.1, 3.2.2.7, 3.2.2.8), encoded by NP_414571.1. Rhea 18669, 18670; KEGG R01245; MetaNetX MNXR95459.
- ATP + D-Ribose -> ADP + H+ + Alpha-D-Ribose 5-phosphate in the cytosol. Ribokinase (EC 2.7.1.15), encoded by NP_418208.1. MetaNetX MNXR103431.
- Alpha-D-Ribose 1-phosphate <-> Alpha-D-Ribose 5-phosphate in the cytosol. Phosphopentomutase (EC 5.4.2.2, 5.4.2.7), encoded by NP_417839.1 or NP_418800.1. MetaNetX MNXR103115.
- H2O + Alpha-D-Ribose 5-phosphate -> Phosphate + D-Ribose in the cytosol. Ribose 5-phosphate phosphatase, encoded by NP_415201.1 or NP_415343.1 or NP_416796.2 or NP_417175.1 or NP_418152.1. MetaNetX MNXR103410.
- H2O + NAD+ + Phenylacetaldehyde <-> 2 H+ + NADH + Phenylacetic acid in the cytosol. Aldehyde dehydrogenase (phenylacetaldehyde, NAD) (EC 1.2.1.39, 1.2.1.5), encoded by NP_415903.4. Rhea 21392, 21393; KEGG R02536; MetaNetX MNXR95743.
- ATP + CoA + Phenylacetic acid -> AMP + Phenylacetyl-CoA + Diphosphate in the cytosol. Phenylacetate-CoA ligase (EC 6.2.1.30), encoded by NP_415916.1. Rhea 20956, 20957; KEGG R02539; MetaNetX MNXR102315.
- H+ + NADPH + O2 + Phenylacetyl-CoA -> H2O + NADP+ + Ring 1,2-epoxyphenylacetyl-CoA in the cytosol. Ring 1,2-phenylacetyl-CoA epoxidase (NADPH), encoded by NP_415906.1 and NP_415907.1 and NP_415908.1 and NP_415909.4 and NP_415910.1. MetaNetX MNXR102314.
- Ring 1,2-epoxyphenylacetyl-CoA <-> 2-oxepin-2(3H)-ylideneacetyl-CoA in the cytosol. Ring 1,2-epoxyphenylacetyl-CoA isomerase (oxepin-CoA forming), encoded by NP_415912.1. MetaNetX MNXR103993.
- 2-oxepin-2(3H)-ylideneacetyl-CoA + 2 H2O + NADP+ -> 3-oxo-5,6-dehydrosuberyl-CoA + 2 H+ + NADPH in the cytosol. Oxepin-CoA hydrolase/ 3-oxo-5,6-dehydrosuberyl-CoA semialdehyde dehydrogenase (NADP+), encoded by NP_415905.1. Rhea 34875, 34876; MetaNetX MNXR102240.
- 3-oxo-5,6-dehydrosuberyl-CoA + CoA -> 2,3-dehydroadipyl-CoA + Acetyl-CoA in the cytosol. 3-oxo-5,6-dehydrosuberyl-CoA thiolase (EC 2.3.1.223), encoded by NP_415912.1 and NP_415915.1. Rhea 34439, 34440; MetaNetX MNXR102241.
- 2,3-dehydroadipyl-CoA + H2O <-> (3S)-3-Hydroxyadipyl-CoA in the cytosol. 2,3-dehydroadipyl-CoA hydratase (EC 4.2.1.17), encoded by NP_415911.1 or NP_416843.1 or NP_418288.1. Rhea 34863, 34864; MetaNetX MNXR97357.
- (3S)-3-Hydroxyadipyl-CoA + NAD+ <-> H+ + NADH + 3-Oxoadipyl-CoA in the cytosol. 3-hydroxyadipyl-CoA dehydrogenase (NAD+) (EC 1.1.1.157, 1.1.1.35), encoded by NP_415913.1. Rhea 34851, 34852; KEGG R06941; MetaNetX MNXR100555.
- Acetoacetate + Acetyl-CoA -> Acetoacetyl-CoA + Acetate in the cytosol. Acetyl-CoA:acetoacetyl-CoA transferase (EC 2.8.3.8, 2.8.3.9), encoded by NP_416209.1 or (NP_416725.1 and NP_416726.1). Rhea 27806, 27807; KEGG R01359; MetaNetX MNXR95193.
- Acetyl-CoA + Butyrate (n-C4:0) -> Acetate + Butanoyl-CoA in the cytosol. Acetyl-CoA:butyrate-CoA transferase (EC 2.8.3.8), encoded by NP_416725.1 and NP_416726.1. MetaNetX MNXR96217.
- Acetyl-CoA + Hexanoate (n-C6:0) -> Acetate + Hexanoyl-CoA (n-C6:0CoA) in the cytosol. Acetyl-CoA:hexanoate-CoA transferase (EC 2.8.3.8), encoded by NP_416725.1 and NP_416726.1. MetaNetX MNXR100751.
- H2O + Phenylacetyl-CoA -> CoA + H+ + Phenylacetic acid in the cytosol. Phenylacetyl-CoA thioesterase, encoded by NP_415914.1.
- H2O + NADP+ + Propanal -> 2 H+ + NADPH + Propionate (n-C3:0) in the cytosol. Aldehyde dehydrogenase (propanal, NADP), encoded by NP_417484.1 or NP_418045.4 or NP_418690.4. MetaNetX MNXR95754.
- Butanal + H2O + NAD+ -> Butyrate (n-C4:0) + 2 H+ + NADH in the cytosol. Aldehyde dehydrogenase (butanal, NAD), no gene assigned. MetaNetX MNXR95755.
- D-Allose + ATP -> ADP + D-Allose 6-phosphate + H+ in the cytosol. Allose kinase (EC 2.7.1.55), encoded by NP_418508.1. KEGG R03576; MetaNetX MNXR95765.
- D-Allose 6-phosphate <-> Allulose 6-phosphate in the cytosol. Allose 6-phosphate isomerase (EC 5.3.1.6), encoded by NP_418514.1. Rhea 28430, 28431; KEGG R09030; MetaNetX MNXR95766.
- Allantoate + 2 H2O + 2 H+ -> CO2 + 2 Ammonium + (-)-Ureidoglycolate in the cytosol. Allantoate amidohydrolase (EC 3.5.3.9), encoded by NP_415049.1. Rhea 32279, 32280; MetaNetX MNXR95768.
- D-Altronate -> 2-Dehydro-3-deoxy-D-gluconate + H2O in the cytosol. Altronate hydrolase (EC 4.2.1.7), encoded by NP_417562.1. Rhea 15957, 15958; KEGG R01540; MetaNetX MNXR138045.
- 2-Dehydro-3-deoxy-D-gluconate + ATP -> 2-Dehydro-3-deoxy-D-gluconate 6-phosphate + ADP + H+ in the cytosol. 2-dehydro-3-deoxygluconokinase (EC 2.7.1.178, 2.7.1.45), encoded by NP_416286.4 or NP_417983.2. Rhea 14797, 14798; KEGG R01541; MetaNetX MNXR138209.